# Cardiolipin Biosynthesis CL(10:0/10:0/a-13:0/23:0) (SMP0597249)

Organism: Rattus norvegicus
Category: Metabolite Pathway / Metabolic
Propagated by homology from SMP0175594

## Summary
Cardiolipin (CL) is an important component of the inner mitochondrial membrane where it constitutes about 20% of the total lipid composition. It is essential for the optimal function of numerous enzymes that are involved in mitochondrial energy metabolism (Wikipedia). Cardiolipin biosynthesis occurs mainly in the mitochondria, but there also exists an alternative synthesis route for CDP-diacylglycerol that takes place in the endoplasmic reticulum. This second route may supplement this pathway. All membrane-localized enzymes are coloured dark green in the image. First, dihydroxyacetone phosphate (or glycerone phosphate) from glycolysis is used by the cytosolic enzyme glycerol-3-phosphate dehydrogenase [NAD(+)] to synthesize sn-glycerol 3-phosphate. Second, the mitochondrial outer membrane enzyme glycerol-3-phosphate acyltransferase esterifies an acyl-group to the sn-1 position of sn-glycerol 3-phosphate to form 1-acyl-sn-glycerol 3-phosphate (lysophosphatidic acid or LPA). Third, the enzyme 1-acyl-sn-glycerol-3-phosphate acyltransferase converts LPA into phosphatidic acid (PA or 1,2-diacyl-sn-glycerol 3-phosphate) by esterifying an acyl-group to the sn-2 position of the glycerol backbone. PA is then transferred to the inner mitochondrial membrane to continue cardiolipin synthesis. Fourth, magnesium-dependent phosphatidate cytidylyltransferase catalyzes the conversion of PA into CDP-diacylglycerol. Fifth, CDP-diacylglycerol--glycerol-3-phosphate 3-phosphatidyltransferase synthesizes phosphatidylglycerophosphate (PGP). Sixth, phosphatidylglycerophosphatase and protein-tyrosine phosphatase dephosphorylates PGP to form phosphatidylglycerol (PG). Last, cardiolipin synthase catalyzes the synthesis of cardiolipin by transferring a phosphatidyl group from a second CDP-diacylglycerol to PG. It requires a divalent metal cation cofactor.

## References
PMID 15057822, PMID 22673903, PMID 15489334, PMID 15632090